A KEGG organism pathway
Organism: Bacillus velezensis FZB42 (Prokaryotes > Bacteria > Bacilli > Bacillus)
Projected from a reference pathway through KEGG orthologs, so not all of it need apply to this organism.

[Genes]
htpG (RBAM_036820): molecular chaperone HtpG [K04079]
RBAM_000730: tRNA-Met [K14230]
RBAM_006330: tRNA-Met [K14230]
RBAM_008920: tRNA-Met [K14230]
RBAM_027920: tRNA-Met [K14230]
RBAM_027940: tRNA-Met [K14230]
RBAM_027950: tRNA-Met [K14230]
RBAM_38175: tRNA-Met [K14230]
dnaK (RBAM_023770): molecular chaperone DnaK [K04043]
groL (RBAM_006480): chaperonin GroEL [K04077; EC 5.6.1.7]
RBAM_014240: gamma-glutamylcyclotransferase [K07232; EC 4.3.2.7]

The pathway described above: Integrated stress response (ISR) signaling pathway - Bacillus velezensis FZB42
KEGG pathway bay04156
Class: Cellular Processes > Cell growth and death
